Oxidative Phosphorylation in an organism or community that the file does not name
Subsystem of CP022560 (sDiegoMart/coralme), a genome-scale metabolic model of an organism or community that the file does not name. It holds 19 reactions and 47 genes.
The model file names no subsystems; reactions are grouped by the subsystem or pathway that their identifiers have in BiGG, VMH, KEGG or MetaCyc, so a group may be only a fragment of its pathway.

- ADP [cytosol] + Phosphate [cytosol] + 4 H+ [periplasm] → ATP [cytosol] + H2O [cytosol] + 3 H+ [cytosol]. ATP synthase (four protons for one ATP) (periplasm) (EC 3.6.3.14), encoded by G_PA14_73260 [CHR26_07775] and G_PA14_73310 [CHR26_07755] and G_PA14_73230 [CHR26_07790] and G_PA14_73240 [CHR26_07785] and G_PA14_73300 [CHR26_07760] and G_PA14_73290 [CHR26_07765] and G_PA14_73250 [CHR26_07780] and G_PA14_73280 [CHR26_07770] and G_PA14_73320 [CHR26_07750]. MetaNetX MNXR96136.
- 2 H+ [cytosol] + Ubiquinol-8 [cytosol] + 2 Ferricytochrome c [cytosol] → 2 H+ [periplasm] + Ubiquinone-8 [cytosol] + 2 Ferrocytochrome c [cytosol]. Ubiquinol   cytochrome c reductase (EC 1.10.2.2), encoded by G_PA14_57570 [CHR26_12710] and G_PA14_57560 [CHR26_12715] and G_PA14_57540 [CHR26_12720]. MetaNetX MNXR96964.
- Glycerol 3-phosphate + Ubiquinone-8 → Dihydroxyacetone phosphate + Ubiquinol-8 in the cytosol. Glycerol-3-phosphate dehydrogenase (ubiquinone-8) (EC 1.1.5.3), encoded by G_PA14_17930 [CHR26_13715]. Rhea 28751, 28752; MetaNetX MNXR99880.
- H2O [periplasm] + Ubiquinone-8 [cytosol] + D-Glucose [periplasm] → H+ [periplasm] + Ubiquinol-8 [cytosol] + D-Gluconate [periplasm]. Glucose dehydrogenase (ubiquinone-8 as acceptor) (periplasm) (EC 1.1.5.2), encoded by G_PA14_34970 [CHR26_13605]. MetaNetX MNXR100177.
- L-Lactate + Ubiquinone-8 → Pyruvate + Ubiquinol-8 in the cytosol. L-Lactate dehydrogenase (ubiquinone) (EC 1.1.2.3), encoded by G_PA14_63090 [CHR26_11580]. MetaNetX MNXR101273.
- H2O + Pyruvate + Ubiquinone-8 → CO2 + Acetate + Ubiquinol-8 in the cytosol. Pyruvate oxidase (EC 1.2.5.1), encoded by G_PA14_37340 [CHR26_25045]. Rhea 29167, 29168; MetaNetX MNXR103067.
- H2O + Pyruvate + Ubiquinone-9 → CO2 + Acetate + Ubiquinol-9 in the cytosol. Pyruvate oxidase (EC 1.2.5.1), encoded by G_PA14_37340 [CHR26_25045]. Rhea 29167, 29168; MetaNetX MNXR103067.
- 4 H+ [cytosol] + NADH [cytosol] + Ubiquinone-8 [cytosol] → NAD+ [cytosol] + 3 H+ [periplasm] + Ubiquinol-8 [cytosol]. NADH dehydrogenase (ubiquinone-8 & 3 protons) (periplasm) (EC 1.6.5.3), encoded by G_PA14_30020 [CHR26_18210] and G_PA14_30010 [CHR26_18205] and G_PA14_29990 [CHR26_18200] and G_PA14_29980 [CHR26_18195] and G_PA14_29970 [CHR26_18190] and G_PA14_29940 [CHR26_18185] and G_PA14_29930 [CHR26_18180] and G_PA14_29920 [CHR26_18175] and G_PA14_29900 [CHR26_18170] and G_PA14_29890 [CHR26_18165] and G_PA14_29880 [CHR26_18160] and G_PA14_29860 [CHR26_18155] and G_PA14_29850 [CHR26_18150]. MetaNetX MNXR101864.
- H+ + NADH + Ubiquinone-8 → NAD+ + Ubiquinol-8 in the cytosol. NADH dehydrogenase (ubiquinone-8 ) (EC 1.6.5.2, 1.6.99.3), encoded by G_PA14_58870 [CHR26_04080] or G_PA14_65760 [CHR26_20255]. Rhea 29107, 29108; MetaNetX MNXR101872.
- H+ + NADPH + Ubiquinone-8 → NADP+ + Ubiquinol-8 in the cytosol. NADPH Quinone Reductase (Ubiquinone-8) (EC 1.6.5.2, 1.6.5.5), encoded by G_PA14_00250 [CHR26_07375] or G_PA14_65760 [CHR26_20255]. Rhea 29111, 29112; MetaNetX MNXR101891.
- NAD+ + NADPH → NADH + NADP+ in the cytosol. NAD transhydrogenase (EC 1.6.1.1, 1.6.1.2, 1.6.1.3), encoded by G_PA14_25390 [CHR26_28870]. Rhea 11692, 11693; KEGG R00112; MetaNetX MNXR101898.
- NADH [cytosol] + NADP+ [cytosol] + 2 H+ [periplasm] → 2 H+ [cytosol] + NAD+ [cytosol] + NADPH [cytosol]. NAD(P) transhydrogenase (periplasm) (EC 1.6.1.1, 1.6.1.2), encoded by G_PA14_02470 [CHR26_06940] and G_PA14_02450 [CHR26_06930] and G_PA14_02460 [CHR26_06935]. MetaNetX MNXR104805.
- H+ + NADPH + Oxidized thioredoxin → NADP+ + Reduced thioredoxin in the cytosol. Thioredoxin reductase (NADPH) (EC 1.6.4.5, 1.8.1.9), encoded by (G_PA14_69200 [CHR26_08685] and G_PA14_53290 [CHR26_03350]) or (G_PA14_53290 [CHR26_03350] and G_PA14_69200 [CHR26_08685]). KEGG R02016; MetaNetX MNXR104766.
- 2 H+ [cytosol] + Ubiquinone-8 [cytosol] + Formate [periplasm] → H+ [periplasm] + CO2 [periplasm] + Ubiquinol-8 [cytosol]. Formate dehydrogenase (quinone-8) (periplasm) (EC 1.2.1.2), encoded by G_PA14_63580 [CHR26_04960] and G_PA14_63605 [CHR26_04965] and G_PA14_63570 [CHR26_04955]. Rhea 29075, 29076; MetaNetX MNXR99478.
- Succinate + Ubiquinone-8 → Fumarate + Ubiquinol-8 in the cytosol. Succinate dehydrogenase (irreversible) (EC 1.3.5.1, 1.3.5.4), encoded by G_PA14_44020 [CHR26_17860] and G_PA14_44030 [CHR26_17855] and G_PA14_44050 [CHR26_17850] and G_PA14_44060 [CHR26_17845]. Rhea 29187, 29188; MetaNetX MNXR99641.
- Succinate + Ubiquinone-9 → Fumarate + Ubiquinol-9 in the cytosol. Succinate dehydrogenase (irreversible) (EC 1.3.5.1, 1.3.5.4), encoded by G_PA14_44020 [CHR26_17860] and G_PA14_44030 [CHR26_17855] and G_PA14_44050 [CHR26_17850] and G_PA14_44060 [CHR26_17845]. Rhea 29187, 29188; MetaNetX MNXR99641.
- 5 H+ + 3 NADH + Nitrite → 2 H2O + Ammonium + 3 NAD+ in the cytosol. Nitrite Reductase (NADH) (EC 1.7.1.15, 1.7.1.4), encoded by G_PA14_41530 [PA14_41530] and G_PA14_41540 [PA14_41540]. Rhea 24628, 24629; KEGG R00787; MetaNetX MNXR102062.
- H2O [periplasm] + D-Glucose [periplasm] + Ubiquinone-9 [cytosol] → H+ [periplasm] + D-Gluconate [periplasm] + Ubiquinol-9 [cytosol]. Glucose dehydrogenase (ubiquinone-8 as acceptor) (periplasm) (EC 1.1.5.2), encoded by G_PA14_34970 [CHR26_13605]. MetaNetX MNXR100177.
- 2 H+ [cytosol] + Formate [periplasm] + Ubiquinone-9 [cytosol] → H+ [periplasm] + CO2 [periplasm] + Ubiquinol-9 [cytosol]. Formate dehydrogenase (quinone-8) (periplasm) (EC 1.2.1.2), encoded by G_PA14_63580 [CHR26_04960] and G_PA14_63605 [CHR26_04965] and G_PA14_63570 [CHR26_04955]. Rhea 29075, 29076; MetaNetX MNXR99478.